Organism: Rattus norvegicus
Category: Metabolic
Propagated by homology from PW026499

Summary:
A triglyceride (TG, triacylglycerol, TAG, or triacylglyceride) is an ester derived from glycerol and three fatty acids. Triglycerides are the main constituents of body fat in humans and other animals, as well as vegetable fat. They are also present in the blood to enable the bidirectional transference of adipose fat and blood glucose from the liver, and are a major component of human skin oils. (Wikipedia) De novo biosynthesis of triglycerides is also known as the phosphatidic acid pathway, and it is mainly associated with the liver and adipose tissue. All membrane-localized enzymes are coloured dark green in the image. First, dihydroxyacetone phosphate (or glycerone phosphate) from glycolysis is used by the cytosolic enzyme glycerol-3-phosphate dehydrogenase [NAD(+)] to synthesize sn-glycerol 3-phosphate. Second, the mitochondrial outer membrane enzyme glycerol-3-phosphate acyltransferase esterifies an acyl-group to the sn-1 position of sn-glycerol 3-phosphate to form 1-acyl-sn-glycerol 3-phosphate (lysophosphatidic acid or LPA). The next three steps are localized to the endoplasmic reticulum membrane. The enzyme 1-acyl-sn-glycerol-3-phosphate acyltransferase converts LPA into phosphatidic acid (1,2-diacyl-sn-glycerol 3-phosphate) by esterifying an acyl-group to the sn-2 position of the glycerol backbone. Next, magnesium-dependent phosphatidate phosphatase catalyzes the conversion of phosphatidic acid into diacylglycerol. Last, the enzyme diacylglycerol O-acyltransferase synthesizes triacylglycerol from diacylglycerol and a fatty acyl-CoA.

Reactions among these elements:
1. Dihydroxyacetone phosphate + NADH => Glycerol 3-phosphate + NAD; catalyst: Glycerol-3-phosphate dehydrogenase [NAD(+)], cytoplasmic
2. Osbondoyl-CoA + Glycerol 3-phosphate => Coenzyme A + LysoPA(22:5(4Z,7Z,10Z,13Z,16Z)/0:0); catalyst: Glycerol-3-phosphate acyltransferase (Gpat2)
3. LysoPA(22:5(4Z,7Z,10Z,13Z,16Z)/0:0) + Docosahexaenoyl-CoA => Coenzyme A + PA(22:5(4Z,7Z,10Z,13Z,16Z)/22:6(4Z,7Z,10Z,13Z,16Z,19Z)); catalyst: 1-Acyl-sn-glycerol-3-phosphate acyltransferase
4. PA(22:5(4Z,7Z,10Z,13Z,16Z)/22:6(4Z,7Z,10Z,13Z,16Z,19Z)) + Water => DG(22:5(4Z,7Z,10Z,13Z,16Z)/22:6(4Z,7Z,10Z,13Z,16Z,19Z)/0:0) + Phosphate; catalyst: Phosphatidate phosphatase
5. DG(22:5(4Z,7Z,10Z,13Z,16Z)/22:6(4Z,7Z,10Z,13Z,16Z,19Z)/0:0) + Clupanodonoyl-CoA => TG(22:5(4Z,7Z,10Z,13Z,16Z)/22:6(4Z,7Z,10Z,13Z,16Z,19Z)/22:5(7Z,10Z,13Z,16Z,19Z)) + Coenzyme A; catalyst: Diacylglycerol O-acyltransferase

Proteins:
Glycerol-3-phosphate dehydrogenase [NAD(+)], cytoplasmic (Gpd1, Q5I0F4)

Metabolites:
Clupanodonoyl-CoA; Coenzyme A; DG(22:5(4Z,7Z,10Z,13Z,16Z)/22:6(4Z,7Z,10Z,13Z,16Z,19Z)/0:0); Dihydroxyacetone phosphate; Docosahexaenoyl-CoA; Glycerol 3-phosphate; Hydrogen Ion; LysoPA(22:5(4Z,7Z,10Z,13Z,16Z)/0:0); NAD; NADH; Osbondoyl-CoA; PA(22:5(4Z,7Z,10Z,13Z,16Z)/22:6(4Z,7Z,10Z,13Z,16Z,19Z)); Phosphate; TG(22:5(4Z,7Z,10Z,13Z,16Z)/22:6(4Z,7Z,10Z,13Z,16Z,19Z)/22:5(7Z,10Z,13Z,16Z,19Z)); Water

Pathway: De Novo Triacylglycerol Biosynthesis TG(22:5(4Z,7Z,10Z,13Z,16Z)/22:6(4Z,7Z,10Z,13Z,16Z,19Z)/22:5(7Z,10Z,13Z,16Z,19Z)) (PW175808)